Generated from BioCyc Pathway/Genome Database (bioasp/shogen): Reactions with no subsystem (part 2 of 3)
Organism: an organism or community that the file does not name
642 reactions.

202. RXN0-5231
   50S ribosomal subunit protein L12: + acetyl-CoA: C23H34N7O17P3S => 50S ribosomal subunit protein L7: + coenzyme A: C21H32N7O16P3S  (CCO-CYTOSOL)

203. 2-ISOPROPYLMALATESYN-RXN (_2-ISOPROPYLMALATESYN-RXN)
   3-methyl-2-oxobutanoate: C5H7O3 + acetyl-CoA: C23H34N7O17P3S + H2O: H2O => H+: H + (2S)-2-isopropylmalate: C7H10O5 + coenzyme A: C21H32N7O16P3S  (CCO-CYTOSOL)

204. 3-ISOPROPYLMALISOM-RXN (_3-ISOPROPYLMALISOM-RXN)
   (2S)-2-isopropylmalate: C7H10O5 <=> 2-isopropylmaleate: C7H8O4 + H2O: H2O  (CCO-CYTOSOL)

205. RXN0-5051 (RXN0-5204)
   a protein: + H2O: H2O <=> a standard alpha amino acid: + a peptide:  (CCO-CYTOSOL)

206. 3.4.13.9-RXN (_3.4.13.9-RXN)
   a dipeptide with proline at carboxy terminal: + H2O: H2O <=> L-proline: C5H9NO2 + a standard alpha amino acid:  (CCO-CYTOSOL)

207. RXN0-5051
   a protein: + H2O: H2O <=> a peptide: + a standard alpha amino acid:  (CCO-CYTOSOL)

208. 3.4.11.4-RXN (_3.4.11.4-RXN)
   a tripeptide: + H2O: H2O <=> a dipeptide: + a standard alpha amino acid:  (CCO-CYTOSOL)

209. RXN0-5051 (RXN0-5052)
   a protein: + H2O: H2O <=> a peptide: + a standard alpha amino acid:  (CCO-CYTOSOL)

210. RXN0-3241
   beta-aspartyl dipeptide: + H2O: H2O <=> beta-aspartate: C4H6NO4 + a standard alpha amino acid:  (CCO-CYTOSOL)

211. 3.4.13.21-RXN (_3.4.13.21-RXN)
   a dipetide with aspartate at N-terminal: + H2O: H2O <=> L-aspartate: C4H6NO4 + a standard alpha amino acid:  (CCO-CYTOSOL)

212. 3.4.11.9-RXN (_3.4.11.9-RXN)
   a peptide: + H2O: H2O <=> a standard alpha amino acid: + a peptide:  (CCO-CYTOSOL)

213. 3.4.24.55-RXN (_3.4.24.55-RXN)
   a protein: + H2O: H2O <=> a peptide:  (CCO-CYTOSOL)

214. 3.4.24.70-RXN (_3.4.24.70-RXN)
   an oligopeptide: <=> a peptide: + a peptide:  (CCO-CYTOSOL)

215. 3.4.11.1-RXN (_3.4.11.1-RXN)
   a peptide: + H2O: H2O => a standard alpha amino acid: + a peptide:  (CCO-CYTOSOL)

216. 3.4.21.92-RXN (RXN0-5103)
   a protein: <=> a peptide: + a peptide:  (CCO-CYTOSOL)

217. 3.4.21.92-RXN (_3.4.21.92-RXN)
   a protein: <=> a peptide: + a peptide:  (CCO-CYTOSOL)

218. 3.4.21.87-RXN (_3.4.21.87-RXN)
   a protein: <=> a peptide: + a peptide:  (CCO-CYTOSOL)

219. 3.4.23.43-RXN (_3.4.23.43-RXN)
   a type IV prepillin: <=> a cleaved type IV prepillin: + a peptide:  (CCO-CYTOSOL)

220. 3.4.21.53-RXN (_3.4.21.53-RXN)
   a protein: <=> a peptide: + a peptide:  (CCO-CYTOSOL)

221. 3.4.13.18-RXN (_3.4.13.18-RXN)
   a dipeptide: + H2O: H2O => 2 a standard alpha amino acid:  (CCO-CYTOSOL)

222. RXN0-6980
   ala-thr: C7H14N2O4 + H2O: H2O => L-alanine: C3H7NO2 + L-threonine: C4H9NO3  (CCO-CYTOSOL)

223. 3.4.21.89-RXN (_3.4.21.89-RXN)
   a peptide with a leader sequence: + H2O: H2O => a peptide: + a leader sequence:  (CCO-CYTOSOL)

224. Nucleoside triphosphate pyrophosphorylase (datp) (RXN0-384)
   dATP: C10H12N5O12P3 + H2O: H2O => H+: H + dAMP: C10H12N5O6P + diphosphate: HO7P2  (CCO-CYTOSOL)

225. MCPTSR-RXN
   H2O: H2O + Tsrglu-Me: => methanol: CH4O + Tsrglu:  (CCO-CYTOSOL)

226. CHERTSRM-RXN
   S-adenosyl-L-methionine: C15H23N6O5S + Tsrglu: => S-adenosyl-L-homocysteine: C14H20N6O5S + Tsrglu-Me:  (CCO-CYTOSOL)

227. RXN0-6938
   ferric enterobactin: C30H21N3O15Fe + H2O: H2O => ferric (2,3-dihydroxybenzoylserine)3:  (CCO-CYTOSOL)

228. 3.1.26.11-RXN (_3.1.26.11-RXN)
   a tRNA precursor: + H2O: H2O <=> mature tRNA: + a single-stranded oligoribonucleotide:  (CCO-CYTOSOL)

229. aminopeptidase (RXN0-6979)
   ala-leu: C9H18N2O3 + H2O: H2O => L-alanine: C3H7NO2 + L-leucine: C6H13NO2  (CCO-CYTOSOL)

230. aminopeptidase (RXN0-6978)
   ala-his: C9H14N4O3 + H2O: H2O => L-alanine: C3H7NO2 + L-histidine: C6H9N3O2  (CCO-CYTOSOL)

231. 3.5.1.88-RXN (_3.5.1.88-RXN)
   H2O: H2O + formyl-L-methionyl peptide: => H+: H + methionyl peptide: + formate: CHO2  (CCO-CYTOSOL)

232. 3.1.21.7-RXN (_3.1.21.7-RXN)
   DNAn: + H2O: H2O <=> a 3'-hydroxy terminated DNA: + a 5'-phospho terminated DNA:  (CCO-CYTOSOL)

233. RXN0-1081
   [tRNAArg2]-adenosine34: + H2O: H2O => [tRNAArg2]-inosine34: + ammonia: H3N  (CCO-CYTOSOL)

234. 3.4.21.83-RXN (_3.4.21.83-RXN)
   an oligopeptide: + H2O: H2O => a peptide: + a peptide:  (CCO-CYTOSOL)

235. 2-METHYLCITRATE-SYNTHASE-RXN (_2-METHYLCITRATE-SYNTHASE-RXN)
   oxaloacetate: C4H2O5 + H2O: H2O + propanoyl-CoA: C24H36N7O17P3S => H+: H + (2S,3S)-2-methylcitrate: C7H7O7 + coenzyme A: C21H32N7O16P3S  (CCO-CYTOSOL)

236. 2-METHYLCITRATE-DEHYDRATASE-RXN (_2-METHYLCITRATE-DEHYDRATASE-RXN)
   (2S,3S)-2-methylcitrate: C7H7O7 => H2O: H2O + cis-2-methylaconitate: C7H5O6  (CCO-CYTOSOL)

237. 4.2.1.99-RXN (_4.2.1.99-RXN)
   (2R,3S)-2-methylisocitrate: C7H7O7 <=> cis-2-methylaconitate: C7H5O6 + H2O: H2O  (CCO-CYTOSOL)

238. aminopeptidase (RXN0-6976)
   L-alanyl-L-glutamine: C8H15N3O4 + H2O: H2O => L-alanine: C3H7NO2 + L-glutamine: C5H10N2O3  (CCO-CYTOSOL)

239. RXN0-6984
   glycyl-L-glutamate: C7H11N2O5 + H2O: H2O => glycine: C2H5NO2 + L-glutamate: C5H8NO4  (CCO-CYTOSOL)

240. amine transaminase (DIAMTRANSAM-RXN)
   an aliphatic alpha,omega-diamine: + 2-oxoglutarate: C5H4O5 <=> an aliphatic omega-aminoaldehyde: + L-glutamate: C5H8NO4  (CCO-CYTOSOL)

241. 2.6.1.57-RXN (_2.6.1.57-RXN)
   an aromatic amino acid: + 2-oxoglutarate: C5H4O5 <=> an aromatic oxo-acid: + L-glutamate: C5H8NO4  (CCO-CYTOSOL)

242. 2.6.1.7-RXN (_2.6.1.7-RXN)
   L-kynurenine: C10H12N2O3 + 2-oxoglutarate: C5H4O5 <=> L-glutamate: C5H8NO4 + 4-(2-aminophenyl)-2,4-dioxobutanoate: C10H8NO4  (CCO-CYTOSOL)

243. tRNA-queuosine glutamyltransferase (RXN0-5422)
   queuosine at position 34 of a tRNAAsp: + ATP: C10H12N5O13P3 + L-glutamate: C5H8NO4 => glutamyl-queuosine at position 34 of a tRNAAsp: + AMP: C10H12N5O7P + diphosphate: HO7P2 + 2 H+: H  (CCO-CYTOSOL)

244. 4-hydroxy-L-threonine aldolase (RXN0-6563)
   4-hydroxy-L-threonine: C4H9NO4 <=> glycolaldehyde: C2H4O2 + glycine: C2H5NO2  (CCO-CYTOSOL)

245. RXN0-5234
   DL-allothreonine: C4H9NO3 <=> acetaldehyde: C2H4O + glycine: C2H5NO2  (CCO-CYTOSOL)

246. L-threo-3-phenylserine benzaldehyde-lyase (PHENYLSERINE-ALDOLASE-RXN)
   L-threo-3-phenylserine: C9H11NO3 <=> benzaldehyde: C7H6O + glycine: C2H5NO2  (CCO-CYTOSOL)

247. 3.6.5.1-RXN (_3.6.5.1-RXN)
   GTP: C10H12N5O14P3 + H2O: H2O => H+: H + GDP: C10H12N5O11P2 + phosphate: HO4P  (CCO-CYTOSOL)

248. aminopeptidase (RXN0-6974)
   gly-met: C7H14N2O3S + H2O: H2O => glycine: C2H5NO2 + L-methionine: C5H11NO2S  (CCO-CYTOSOL)

249. RNTRACTIV-RXN
   S-adenosyl-L-methionine: C15H23N6O5S + an inactive ribonucleoside triphosphate reductase: <=> 5'-deoxyadenosine: C10H13N5O3 + an active ribonucleoside triphosphate reductase: + L-methionine: C5H11NO2S  (CCO-CYTOSOL)

250. L-methionine S-oxide reductase (H2O2) (RXN0-6721)
   L-methionine: C5H11NO2S + hydrogen peroxide: H2O2 => L-methionine S-oxide: C5H11NO3S + H2O: H2O  (CCO-CYTOSOL)

251. RXN-13329
   2-iminoacetate: C2H2NO2 + H2O: H2O => glyoxylate: C2HO3 + ammonia: H3N  (CCO-CYTOSOL)

252. 3.1.11.6-RXN (_3.1.11.6-RXN)
   a single stranded DNA: + H2O: H2O <=> a ribonucleoside monophosphate: + a single-stranded oligodeoxyribonucleotide:  (CCO-CYTOSOL)

253. CHEBTARD-RXN
   H2O: H2O + Targln: => ammonia: H3N + Targlu:  (CCO-CYTOSOL)

254. CHERTARM-RXN
   S-adenosyl-L-methionine: C15H23N6O5S + Targlu: => S-adenosyl-L-homocysteine: C14H20N6O5S + Targlu-Me:  (CCO-CYTOSOL)

255. MCPTAR-RXN
   H2O: H2O + Targlu-Me: => methanol: CH4O + Targlu:  (CCO-CYTOSOL)

256. RXN0-5185
   6-phospho D-gluconate: C6H10O10P + H2O: H2O => D-gluconate: C6H11O7 + phosphate: HO4P  (CCO-CYTOSOL)

257. RXN0-275
   phenylhydantoin: C9H8N2O2 + H2O: H2O <=> corresponding carbamoyl amino acid: C9H10N2O3  (CCO-CYTOSOL)

258. 3.1.26.4-RXN (_3.1.26.4-RXN)
   a RNA-DNA hybrid: + H2O: H2O <=> a DNA: + a nucleoside monophosphate:  (CCO-CYTOSOL)

259. RXN0-4961
   DNAn: <=> a nucleoside monophosphate:  (CCO-CYTOSOL)

260. 3.1.11.2-RXN (_3.1.11.2-RXN)
   DNAn: <=> DNAn: + a nucleoside monophosphate:  (CCO-CYTOSOL)

261. 3.2.2.21-RXN (_3.2.2.21-RXN)
   an alkylated DNA: + H2O: H2O <=> DNAn: + an alkylated nucleobase:  (CCO-CYTOSOL)

262. 3.1.11.1-RXN (_3.1.11.1-RXN)
   DNAn: + H2O: H2O <=> DNAn: + a nucleoside monophosphate:  (CCO-CYTOSOL)

263. 3.1.13.5-RXN (_3.1.13.5-RXN)
   a tRNA precursor: <=> a tRNA: + a nucleoside monophosphate:  (CCO-CYTOSOL)

264. RXN0-4223
   a double-stranded RNA: <=> a nucleoside monophosphate:  (CCO-CYTOSOL)

265. RXN0-6525
   mutated tRNA: <=> a nucleoside monophosphate:  (CCO-CYTOSOL)

266. 3.1.13.3-RXN (_3.1.13.3-RXN)
   an oligonucleotide: + H2O: H2O <=> a nucleoside monophosphate:  (CCO-CYTOSOL)

267. 3.1.3.68-RXN (_3.1.3.68-RXN)
   H2O: H2O + 2-deoxy-D-glucose 6-phosphate: C6H11O8P => phosphate: HO4P + 2-deoxy-D-glucose: C6H12O5  (CCO-CYTOSOL)

268. 3.4.11.18-RXN (_3.4.11.18-RXN)
   a peptide with N-terminal L-methionine: + H2O: H2O => L-methionine: C5H11NO2S + a peptide:  (CCO-CYTOSOL)

269. 6PGLUCONOLACT-RXN (_6PGLUCONOLACT-RXN)
   6-phospho D-glucono-1,5-lactone: C6H9O9P + H2O: H2O => H+: H + 6-phospho D-gluconate: C6H10O10P  (CCO-CYTOSOL)

270. (S,S)-tartrate hydro-lyase (D--TARTRATE-DEHYDRATASE-RXN)
   D-tartrate: C4H4O6 <=> H2O: H2O + oxaloacetate: C4H2O5  (CCO-CYTOSOL)

271. Oxaloacetate keto-enol-isomerase (OXALOACETATE-TAUTOMERASE-RXN)
   oxaloacetate: C4H2O5 <=> enol-oxaloacetate: C4H2O5  (CCO-CYTOSOL)

272. 4.3.1.15-RXN (_4.3.1.15-RXN)
   2,3-diaminopropanoate: C3H8N2O2 + H2O: H2O => H+: H + 2 ammonia: H3N + pyruvate: C3H3O3  (CCO-CYTOSOL)

273. B-esterase (CARBOXYLESTERASE-RXN)
   a carboxylic ester: + H2O: H2O => an alcohol: + a carboxylate: + H+: H  (CCO-CYTOSOL)

274. RXN0-312
   ArcB sensory histidine kinase - his717 phosphorylated: + H2O: H2O => ArcB sensory histidine kinase: + phosphate: HO4P  (CCO-CYTOSOL)

275. ARCB-RXN
   ATP: C10H12N5O13P3 + ArcB sensory histidine kinase: => ADP: C10H12N5O10P2 + ArcB sensory histidine kinase - his292 phosphorylated:  (CCO-CYTOSOL)

276. ARCBTRANS-RXN
   ArcB sensory histidine kinase - his292 phosphorylated: => ArcB sensory histidine kinase - asp576 phosphorylated:  (CCO-CYTOSOL)

277. ARCB717-RXN
   ArcB sensory histidine kinase - asp576 phosphorylated: => ArcB sensory histidine kinase - his717 phosphorylated:  (CCO-CYTOSOL)

278. ALTARCA-RXN
   ArcA transcriptional dual regulator: + ArcB sensory histidine kinase - his717 phosphorylated: => ArcA-Phosphorylated DNA-binding transcriptional dual regulator: + ArcB sensory histidine kinase:  (CCO-CYTOSOL)

279. ARCA-RXN
   ArcB sensory histidine kinase - his292 phosphorylated: + ArcA transcriptional dual regulator: => ArcA-Phosphorylated DNA-binding transcriptional dual regulator: + ArcB sensory histidine kinase:  (CCO-CYTOSOL)

280. RXN0-5510
   an mRNA: + H2O: H2O => an mRNA with a 5'-monophosphate: + diphosphate: HO7P2  (CCO-CYTOSOL)

281. cyclic bis(3->5')diguanylate 3-guanylylhydrolase (RXN0-4181)
   cyclic di-3',5'-guanylate: C20H22N10O14P2 + H2O: H2O => H+: H + linear dimeric GMP: C20H23N10O15P2  (CCO-CYTOSOL)

282. RXN0-5040
   H2O: H2O + p-aminobenzoyl glutamate: C12H12N2O5 => 4-aminobenzoate: C7H6NO2 + L-glutamate: C5H8NO4  (CCO-CYTOSOL)

283. 1,3-diphosphoglycerate phosphatase (ACYLPHOSPHATASE-RXN)
   H2O: H2O + an acyl phosphate: => phosphate: HO4P + a carboxylate: + H+: H  (CCO-CYTOSOL)

284. aminopeptidase (RXN0-6975)
   ala-asp: C7H11N2O5 + H2O: H2O => L-alanine: C3H7NO2 + L-aspartate: C4H6NO4  (CCO-CYTOSOL)

285. alpha-D-xyloside xylohydrolase (RXN0-5001)
   xylan: + H2O: H2O => alpha-D-xylopyranose: C5H10O5  (CCO-CYTOSOL)

286. 3.2.1.89-RXN (_3.2.1.89-RXN)
   a plant arabinogalactan type I: + H2O: H2O <=> a galactotetraose:  (CCO-CYTOSOL)

287. sugar-phosphatase (SUGAR-PHOSPHATASE-RXN)
   H2O: H2O + a sugar phosphate: => a sugar: + phosphate: HO4P  (CCO-CYTOSOL)

288. N-substituted aminoacyl transfer RNA hydrolase (AMINOCYL-TRNA-HYDROLASE-RXN)
   H2O: H2O + N-substituted aminoacyl-tRNA: => a tRNA: + an N-substituted amino acid:  (CCO-CYTOSOL)

289. nucleoside-triphosphatase (XTP) (RXN0-5074)
   XTP: C10H11N4O15P3 + H2O: H2O => H+: H + XDP: C10H11N4O12P2 + phosphate: HO4P  (CCO-CYTOSOL)

290. CheB methylesterase (MCPMETEST-RXN)
   H2O: H2O + a [protein]-L-glutamate-O5-methyl-ester: => a [protein]-L-glutamate: + methanol: CH4O + H+: H  (CCO-CYTOSOL)

291. CHER-RXN
   a [protein]-L-glutamate: + S-adenosyl-L-methionine: C15H23N6O5S => a [protein]-L-glutamate-O5-methyl-ester: + S-adenosyl-L-homocysteine: C14H20N6O5S  (CCO-CYTOSOL)

292. 3.4.13.22-RXN (_3.4.13.22-RXN)
   D-alanyl-D-alanine: C6H12N2O3 + H2O: H2O => 2 D-alanine: C3H7NO2  (CCO-CYTOSOL)

293. 3.4.19.12-RXN (_3.4.19.12-RXN)
   a ubiquitin C-terminal thioester: + H2O: H2O <=> a ubiquitin: + a thiol:  (CCO-CYTOSOL)

294. D-amino acid dehydrogenase (quinone) (RXN-11193)
   H2O: H2O + a D-amino acid: + an electron-transfer-related quinone: => ammonium: H4N + a 2-oxo carboxylate: + an electron-transfer-related quinol:  (CCO-CYTOSOL)

295. 3-methyladenine DNA glycosylase I (RXN0-5189)
   a DNA with alkylated adenine: + H2O: H2O <=> a DNA containing a purinic site: + 3-methyladenine: C6H7N5  (CCO-CYTOSOL)

296. RXN0-6720
   4-hydroxy-2,3-pentanedione-5-phosphate: C5H7O7P + H2O: H2O <=> 3,4,4-trihydroxy-2-pentanone-5-phosphate: C5H9O8P  (CCO-CYTOSOL)

297. HycE processing protein (RXN0-3364)
   a precursor of large subunit of hydrogenase 3: + H2O: H2O <=> a C terminal 32 amino-acid peptide: + a large subunit of hydrogenase 3:  (CCO-CYTOSOL)

298. 3.2.1.17-RXN (_3.2.1.17-RXN)
   a peptidoglycan: + H2O: H2O <=> a peptidoglycan with cleaved N-acetyl-glucosamine: + N-acetyl-D-glucosamine: C8H15NO6  (CCO-CYTOSOL)

299. NRIDEPHOS-RXN
   H2O: H2O + NtrC-Phosphorylated DNA-binding transcriptional dual regulator: => phosphate: HO4P + NtrC transcriptional dual regulator:  (CCO-CYTOSOL)

300. RXN0-6533
   NtrB sensory histidine kinase - phosphorylated: + NtrC transcriptional dual regulator: => NtrB sensory histidine kinase: + NtrC-Phosphorylated DNA-binding transcriptional dual regulator:  (CCO-CYTOSOL)

301. RXN0-6532
   ATP: C10H12N5O13P3 + NtrB sensory histidine kinase: => ADP: C10H12N5O10P2 + NtrB sensory histidine kinase - phosphorylated:  (CCO-CYTOSOL)

302. NRIPHOS-RXN
   NtrB sensory histidine kinase - phosphorylated: + NtrC transcriptional dual regulator: => NtrB: + NtrC-Phosphorylated DNA-binding transcriptional dual regulator:  (CCO-CYTOSOL)

303. NRIIPHOS-RXN
   ATP: C10H12N5O13P3 + NtrB: => ADP: C10H12N5O10P2 + NtrB sensory histidine kinase - phosphorylated:  (CCO-CYTOSOL)

304. RXN0-2061
   UDP-N-acetylmuramoyl-L-alanyl-D-gamma-glutamyl-meso-2,6-diaminoheptanedioate-D-alanine: C38H56N8O27P2 + H2O: H2O => L-alanine: C3H7NO2 + UDP-N-acetylmuramoyl-L-alanyl-D-glutamyl-meso-2,6-diaminopimelate: C35H51N7O26P2  (CCO-CYTOSOL)

305. RXN0-6562
   3-phospho-hydroxypyruvate: C3H2O7P + H2O: H2O => hydroxypyruvate: C3H3O4 + phosphate: HO4P  (CCO-CYTOSOL)

306. RXN0-3741
   a 2'-deoxyribonucleoside 5'-monophosphate: + H2O: H2O => a 2'-deoxynucleoside: + phosphate: HO4P  (CCO-CYTOSOL)

307. aminopeptidase (RXN0-6977)
   ala-gly: C5H10N2O3 + H2O: H2O => L-alanine: C3H7NO2 + glycine: C2H5NO2  (CCO-CYTOSOL)

308. 2-OXOPENT-4-ENOATE-HYDRATASE-RXN (_2-OXOPENT-4-ENOATE-HYDRATASE-RXN)
   2-oxopent-4-enoate: C5H5O3 + H2O: H2O => 4-hydroxy-2-oxopentanoate: C5H7O4  (CCO-CYTOSOL)

309. RXN-13460
   4-hydroxy-2-oxopentanoate: C5H7O4 => (2Z)-2,4-dihydroxypent-2-enoate: C5H7O4  (CCO-CYTOSOL)

310. aminopeptidase (RXN0-6983)
   gly-gln: C7H13N3O4 + H2O: H2O => glycine: C2H5NO2 + L-glutamine: C5H10N2O3  (CCO-CYTOSOL)

311. (Z)-2-methylureidoacrylate-peracid amidohydrolase (RXN-12896)
   (Z)-2-methylureidoacrylate peracid: C5H8N2O4 + H2O: H2O => (Z)-2-methyl-peroxyaminoacrylate: C4H7NO3 + carbamate: CH2NO2 + H+: H  (CCO-CYTOSOL)

312. RXN0-6982
   gly-asn: C6H11N3O4 + H2O: H2O => glycine: C2H5NO2 + L-asparagine: C4H8N2O3  (CCO-CYTOSOL)

313. Nucleoside triphosphate pyrophosphorylase (dttp) (RXN0-5107)
   dTTP: C10H13N2O14P3 + H2O: H2O => H+: H + dTMP: C10H13N2O8P + diphosphate: HO7P2  (CCO-CYTOSOL)

314. MCPTRG-RXN
   H2O: H2O + Trgglu-Me: => methanol: CH4O + Trgglu:  (CCO-CYTOSOL)

315. CHERTRGM-RXN
   S-adenosyl-L-methionine: C15H23N6O5S + Trgglu: => S-adenosyl-L-homocysteine: C14H20N6O5S + Trgglu-Me:  (CCO-CYTOSOL)

316. RXN0-1882
   D-tyrosyl-tRNATyr: + H2O: H2O <=> tRNAtyr: + D-tyrosine: C9H11NO3  (CCO-CYTOSOL)

317. aminopeptidase (RXN0-6987)
   gly-asp: C6H9N2O5 + H2O: H2O => glycine: C2H5NO2 + L-aspartate: C4H6NO4  (CCO-CYTOSOL)

318. RXN0-4121
   GMP-N-epsilon-(N-alpha-acetyl lysine methyl ester) 5'-phosphoramidate: C19H29N7O10P + H2O: H2O => GMP: C10H12N5O8P + N-alpha-acetyl lysine methyl ester: C9H19N2O3  (CCO-CYTOSOL)

319. 3.4.23.36-RXN (_3.4.23.36-RXN)
   a prolipoprotein: + H2O: H2O <=> a lipoprotein: + a cleaved lipoprotein signal peptide:  (CCO-CYTOSOL)

320. RXN0-3221
   a protein: + H2O: H2O => a peptide: + a peptide:  (CCO-CYTOSOL)

321. 3.1.2.21-RXN (_3.1.2.21-RXN)
   a dodecanoyl-[acp]: + H2O: H2O => a holo-[acyl-carrier protein]: + laurate: C12H23O2 + H+: H  (CCO-CYTOSOL)

322. acyl-[acyl-carrier protein]:O-(2-acyl-sn-glycero-3-phospho)-ethanolamine O-acyltransferase (ACYLGPEACYLTRANS-RXN)
   an acyl-[acp]: + a 1-lyso-2-acyl-sn-glycero-3-phosphoethanolamine: <=> a holo-[acyl-carrier protein]: + an L-1-phosphatidyl-ethanolamine:  (CCO-CYTOSOL)

323. RXN0-1137
   SucB: + lipoyl-ACP: <=> SucB-lipoate: + a holo-[acyl-carrier protein]:  (CCO-CYTOSOL)

324. RXN0-1138
   an apo glycine-cleavage complex H protein: + a lipoyl-[acp]: <=> a [glycine-cleavage complex H protein] N6-lipoyl-L-lysine: + a holo-[acyl-carrier protein]:  (CCO-CYTOSOL)

325. Long-chain-fatty-acid--acyl-carrier protein ligase (RXN0-5513)
   ATP: C10H12N5O13P3 + a holo-[acyl-carrier protein]: + a fatty acid: => AMP: C10H12N5O7P + diphosphate: HO7P2 + a 2,3,4-saturated fatty acyl-[acp]:  (CCO-CYTOSOL)

326. 3-OXOACYL-ACP-SYNTH-RXN (_3-OXOACYL-ACP-SYNTH-RXN)
   a malonyl-[acp]: + a 2,3,4-saturated fatty acyl-[acp]: => a holo-[acyl-carrier protein]: + a 3-oxoacyl-[acp]: + CO2: CO2  (CCO-CYTOSOL)

327. 1-acylglycerol-3-phosphate O-acyltransferase (RXN0-5514)
   a 2,3,4-saturated 2-lysophosphatidate: + a 2,3,4-saturated fatty acyl-[acp]: => a 2,3,4-saturated L-phosphatidate: + a holo-[acyl-carrier protein]:  (CCO-CYTOSOL)

328. 2-Methyl-4-amino-5-hydroxymethylpyrimidine diphosphatase (RXN0-3543)
   4-amino-2-methyl-5-diphosphomethylpyrimidine: C6H8N3O7P2 + H2O: H2O => H+: H + 4-amino-2-methyl-5-phosphomethylpyrimidine: C6H8N3O4P + phosphate: HO4P  (CCO-CYTOSOL)

329. 3.2.1.37-RXN (_3.2.1.37-RXN)
   a (1->4)-beta-D-xylan oligosaccharide: C20H34O17 + H2O: H2O <=> beta-D-xylopyranose: C5H10O5  (CCO-CYTOSOL)

330. Japanese radish peroxidase (PEROXID-RXN)
   a phenolic donor: + hydrogen peroxide: H2O2 <=> 2 a phenoxyl radical of a phenolic donor: + 2 H2O: H2O  (CCO-CYTOSOL)

331. RXN0-6708
   isoguanine: C5H5N5O + H2O: H2O => xanthine: C5H4N4O2 + ammonia: H3N  (CCO-CYTOSOL)

332. 2.7.9.3-RXN (_2.7.9.3-RXN)
   H2O: H2O + selenide: Se + ATP: C10H12N5O13P3 => phosphate: HO4P + selenophosphate: HO3PSe + AMP: C10H12N5O7P  (CCO-CYTOSOL)

333. 2.9.1.1-RXN (_2.9.1.1-RXN)
   selenophosphate: HO3PSe + L-seryl-tRNAsec: => phosphate: HO4P + L-selenocysteinyl-tRNAsec: + H+: H  (CCO-CYTOSOL)

334. RXN0-2281
   tRNA containing 5-methylaminomethyl-2-thiouridylate: + selenophosphate: HO3PSe => unknown: + tRNA containing 5-methylaminomethyl-2-selenouridine:  (CCO-CYTOSOL)

335. C-esterase (in animal tissues) (ACETYLESTERASE-RXN)
   H2O: H2O + an acetic ester: => an alcohol: + acetate: C2H3O2 + H+: H  (CCO-CYTOSOL)

336. double-stranded uracil-DNA glycosylase (RXN0-1922)
   DNA containing a base with lesion: + H2O: H2O <=> a DNA containing abasic site: + base with lesion:  (CCO-CYTOSOL)

337. 4.2.99.18-RXN (_4.2.99.18-RXN)
   a DNA containing abasic site: <=> a 5'-phosphopolynucleotide: + a 3'-terminal unsaturated sugar:  (CCO-CYTOSOL)

338. RXN0-6556
   a 5'-phosphopolynucleotide: + ATP: C10H12N5O13P3 => a 5' adenylylated polynucleotide: + diphosphate: HO7P2  (CCO-CYTOSOL)

339. RXN0-6988
   glycylproline: C7H12N2O3 + H2O: H2O => glycine: C2H5NO2 + L-proline: C5H9NO2  (CCO-CYTOSOL)

340. 2PGADEHYDRAT-RXN (_2PGADEHYDRAT-RXN)
   2-phospho-D-glycerate: C3H4O7P <=> phosphoenolpyruvate: C3H2O6P + H2O: H2O  (CCO-CYTOSOL)

341. 2.7.1.121-RXN (_2.7.1.121-RXN)
   dihydroxyacetone: C3H6O3 + phosphoenolpyruvate: C3H2O6P => dihydroxyacetone phosphate: C3H5O6P + pyruvate: C3H3O3  (CCO-CYTOSOL)

342. 6-PHOSPHO-BETA-GLUCOSIDASE-RXN (_6-PHOSPHO-BETA-GLUCOSIDASE-RXN)
   6-phospho-beta-D-glucosyl-(1,4)-D-glucose: C12H21O14P + H2O: H2O => beta-D-glucose 6-phosphate: C6H11O9P + beta-D-glucose: C6H12O6  (CCO-CYTOSOL)

343. MALTODEG-RXN
   maltohexaose: C36H62O31 + beta-maltose: C12H22O11 <=> maltoheptaose: C42H72O36 + beta-D-glucose: C6H12O6  (CCO-CYTOSOL)

344. UHPC-RXN
   beta-D-glucose 6-phosphate: C6H11O9P + inner membrane protein sensing glucose-6-phosphate: <=> UhpC-glucose-6-P:  (CCO-CYTOSOL)

345. 3-HYDROXYDECANOYL-ACP-DEHYDR-RXN (_3-HYDROXYDECANOYL-ACP-DEHYDR-RXN)
   a (3R)-3-hydroxyacyl-[acyl-carrier protein]: <=> a trans-2-enoyl-[acyl-carrier protein]: + H2O: H2O  (CCO-CYTOSOL)

346. GDPglucose glucohydrolase (GDP-GLUCOSIDASE-RXN)
   GDP-alpha-D-glucose: C16H23N5O16P2 + H2O: H2O => H+: H + beta-D-glucose: C6H12O6 + GDP: C10H12N5O11P2  (CCO-CYTOSOL)

347. N-methyltryptophan oxidase (RXN0-301)
   oxygen: O2 + H2O: H2O + N-methyltryptophan: C12H14N2O2 => L-tryptophan: C11H12N2O2 + hydrogen peroxide: H2O2 + formaldehyde: CH2O  (CCO-CYTOSOL)

348. catalase-peroxidase (RXN-12120)
   a reduced electron acceptor: + hydrogen peroxide: H2O2 => an oxidized electron acceptor: + 2 H2O: H2O  (CCO-CYTOSOL)

349. 3.1.3.74-RXN (_3.1.3.74-RXN)
   pyridoxal 5'-phosphate: C8H8NO6P + H2O: H2O => pyridoxal: C8H9NO3 + phosphate: HO4P  (CCO-CYTOSOL)

350. RXN0-7023
   RNase R degradation substrate RNA: + H2O: H2O => a nucleoside monophosphate: + a diribonucleotide:  (CCO-CYTOSOL)

351. 3.1.3.16-RXN (_3.1.3.16-RXN)
   H2O: H2O + a phosphoprotein: => phosphate: HO4P + a protein:  (CCO-CYTOSOL)

352. 2.7.11.13-RXN (PROTEIN-KINASE-RXN)
   a protein: + ATP: C10H12N5O13P3 => a phosphoprotein: + ADP: C10H12N5O10P2  (CCO-CYTOSOL)

353. RXN0-5194
   S-adenosyl-L-methionine: C15H23N6O5S + a protein: <=> a methylated protein:  (CCO-CYTOSOL)

354. rxn12188 (RXN0-5186)
   fructose-1-phosphate: C6H11O9P + H2O: H2O => D-fructose: C6H12O6 + phosphate: HO4P  (CCO-CYTOSOL)

355. ADP-dependent medium-chain-acyl-CoA hydrolase (ACYL-COA-HYDROLASE-RXN)
   an acyl-CoA: + H2O: H2O => coenzyme A: C21H32N7O16P3S + a carboxylate: + H+: H  (CCO-CYTOSOL)

356. RXN0-6994
   methyl beta-D-glucoside 6-phosphate: + H2O: H2O => beta-D-glucose 6-phosphate: C6H11O9P + methanol: CH4O  (CCO-CYTOSOL)

357. PPT-phosphatase (PROTEIN-TYROSINE-PHOSPHATASE-RXN)
   a protein-L-tyrosine phosphate: + H2O: H2O => phosphate: HO4P + a [protein]-L-tyrosine:  (CCO-CYTOSOL)

358. 2.7.10.1-RXN (_2.7.10.1-RXN)
   ATP: C10H12N5O13P3 + a [protein]-L-tyrosine: => ADP: C10H12N5O10P2 + a protein-L-tyrosine phosphate: + H+: H  (CCO-CYTOSOL)

359. 3-DEHYDROQUINATE-DEHYDRATASE-RXN (_3-DEHYDROQUINATE-DEHYDRATASE-RXN)
   3-dehydroquinate: C7H9O6 <=> H2O: H2O + 3-dehydroshikimate: C7H7O5  (CCO-CYTOSOL)

360. destabilase (CHEBDEAMID-RXN)
   H2O: H2O + a [protein]-L-glutamine: => a [protein]-L-glutamate: + ammonia: H3N + H+: H  (CCO-CYTOSOL)

361. (2'-deoxy) ribonucleoside 5'-triphosphate pyrophosphohydrolase (RXN0-6957)
   2-hydroxydeoxyadenosine 5'-triphosphate: C10H12N5O13P3 + H2O: H2O => 2-hydroxydeoxyadenosine 5'-monophosphate: C10H12N5O7P + diphosphate: HO7P2 + H+: H  (CCO-CYTOSOL)

362. 3.6.1.19-RXN (_3.6.1.19-RXN)
   a nucleoside triphosphate: + H2O: H2O => a nucleoside monophosphate: + diphosphate: HO7P2 + H+: H  (CCO-CYTOSOL)

363. CHEBTAPD-RXN
   H2O: H2O + Tapgln: => ammonia: H3N + Tapglu:  (CCO-CYTOSOL)

364. CHERTAPM-RXN
   S-adenosyl-L-methionine: C15H23N6O5S + Tapglu: => S-adenosyl-L-homocysteine: C14H20N6O5S + Tapglu-Me:  (CCO-CYTOSOL)

365. MCPTAP-RXN
   H2O: H2O + Tapglu-Me: => methanol: CH4O + Tapglu:  (CCO-CYTOSOL)

366. CHEBTRGD-RXN
   H2O: H2O + Trggln: => ammonia: H3N + Trgglu:  (CCO-CYTOSOL)

367. Glycerol-2-phosphate phosphohydrolase (GLYCEROL-2-PHOSPHATASE-RXN)
   H2O: H2O + glycerol 2-phosphate: C3H7O6P => phosphate: HO4P + glycerol: C3H8O3  (CCO-CYTOSOL)

368. RXN0-6985
   methionine-alanine dipeptide: C8H16N2O3S + H2O: H2O => L-methionine: C5H11NO2S + L-alanine: C3H7NO2  (CCO-CYTOSOL)

369. CHEBTSRD-RXN
   H2O: H2O + Tsrgln: => ammonia: H3N + Tsrglu:  (CCO-CYTOSOL)

370. dephosphorylation of isocitrate dehydrogenase enzyme (DEPHOSICITDEHASE-RXN)
   H2O: H2O + a phosphorylated isocitrate dehydrogenase: => an isocitrate dehydrogenase: + phosphate: HO4P  (CCO-CYTOSOL)

371. heme d biosynthesis (RXN-8073)
   protoheme IX: C34H30N4O4Fe + hydrogen peroxide: H2O2 <=> heme d: C34H32N4O6Fe  (CCO-CYTOSOL)

372. 2-OCTAPRENYL-METHOXY-BENZOQ-METH-RXN (_2-OCTAPRENYL-METHOXY-BENZOQ-METH-RXN)
   2-methoxy-6-all trans-octaprenyl-2-methoxy-1,4-benzoquinol: C47H72O3 + S-adenosyl-L-methionine: C15H23N6O5S => H+: H + 6-methoxy-3-methyl-2-all-trans-octaprenyl-1,4-benzoquinol: C48H74O3 + S-adenosyl-L-homocysteine: C14H20N6O5S  (CCO-CYTOSOL)

373. 1.97.1.4-A-RXN (_1.97.1.4-A-RXN)
   pyruvate formate-lyase (inactive): + a reduced flavodoxin: C17H21N4O9P + S-adenosyl-L-methionine: C15H23N6O5S => 5'-deoxyadenosine: C10H13N5O3 + L-methionine: C5H11NO2S + pyruvate formate-lyase / 2-ketobutyrate formate-lyase: + an oxidized flavodoxin: C17H19N4O9P  (CCO-CYTOSOL)

374. PFLDEACTIV-RXN
   pyruvate formate-lyase / 2-ketobutyrate formate-lyase: <=> pyruvate formate-lyase (inactive):  (CCO-CYTOSOL)

375. TDCEACT1-RXN
   2-ketobutyrate formate-lyase/pyruvate formate-lyase 4, inactive: + a reduced flavodoxin: C17H21N4O9P + S-adenosyl-L-methionine: C15H23N6O5S => 5'-deoxyadenosine: C10H13N5O3 + 2-ketobutyrate formate-lyase / pyruvate formate-lyase 4: + an oxidized flavodoxin: C17H19N4O9P  (CCO-CYTOSOL)

376. RXN0-5468
   an organic hydroperoxide: + a reduced thioredoxin: => an alcohol: + an oxidized thioredoxin: + H2O: H2O  (CCO-CYTOSOL)

377. 1.8.4.14-RXN (_1.8.4.14-RXN)
   L-methionine-(R)-S-oxide: C5H11NO3S + a reduced thioredoxin: => L-methionine: C5H11NO2S + an oxidized thioredoxin: + H2O: H2O  (CCO-CYTOSOL)

378. 1.8.4.13-RXN (_1.8.4.13-RXN)
   L-methionine-(S)-S-oxide: C5H11NO3S + a reduced thioredoxin: => L-methionine: C5H11NO2S + an oxidized thioredoxin: + H2O: H2O  (CCO-CYTOSOL)

379. RXN-13872
   NAD+: C21H26N7O14P2 <=> cyclic ADP-ribose: C15H20N5O13P2 + nicotinamide: C6H6N2O  (CCO-CYTOSOL)

380. 1.1.1.262-RXN (_1.1.1.262-RXN)
   4-phospho-hydroxy-L-threonine: C4H8NO7P + NAD+: C21H26N7O14P2 => 2 H+: H + NADH: C21H27N7O14P2 + (2S)-2-amino-3-oxo-4-phosphonooxybutanoate: C4H5NO7P  (CCO-CYTOSOL)

381. 1.1.1.83-RXN (_1.1.1.83-RXN)
   NAD+: C21H26N7O14P2 + (R)-malate: C4H4O5 => NADH: C21H27N7O14P2 + CO2: CO2 + pyruvate: C3H3O3  (CCO-CYTOSOL)

382. 5.99.1.2-RXN (_5.99.1.2-RXN)
   a negatively supercoiled DNA: <=> a relaxed DNA:  (CCO-CYTOSOL)

383. RXN0-5039
   a double stranded DNA: <=> a single stranded DNA: + a 5'-phosphomononucleotide:  (CCO-CYTOSOL)

384. RXN0-5021
   a single stranded DNA: <=> a short RNA Segment:  (CCO-CYTOSOL)

385. RXN0-6566
   a 2',3'-cyclic-phosphate-terminated RNA: + a 5'-hydroxyl terminated RNA: + GTP: C10H12N5O14P3 => a ligated RNA: + GMP: C10H12N5O8P + diphosphate: HO7P2  (CCO-CYTOSOL)

386. rxn07846 (RXN0-5359)
   2 GTP: C10H12N5O14P3 => cyclic di-3',5'-guanylate: C20H22N10O14P2 + 2 diphosphate: HO7P2  (CCO-CYTOSOL)

387. RXN0-6528
   YhaV endonuclease degradation substrate mRNA: <=> 2 a single-stranded RNA:  (CCO-CYTOSOL)

388. RXN0-6523
   RNase G degradation substrate mRNA: <=> 2 a single-stranded RNA:  (CCO-CYTOSOL)

389. RXN0-6529
   YhaV endonuclease degradation substrate rRNA: <=> 2 a single-stranded RNA:  (CCO-CYTOSOL)

390. 3.1.21.1-RXN (_3.1.21.1-RXN)
   a double stranded DNA: <=> a 5'-phosphooligonucleotide: + a 5' phosphodinucleotide:  (CCO-PERI-BAC)

391. 3.1.26.5-RXN (_3.1.26.5-RXN)
   a tRNA precursor with a 5' extension and a short 3' extension: => a tRNA precursor with a short 3' extension: + a single-stranded RNA:  (CCO-CYTOSOL)

392. RXN0-5211
   serine/threonine kinase HipA: + ATP: C10H12N5O13P3 => phosphorylated serine/threonine kinase HipA: + ADP: C10H12N5O10P2  (CCO-CYTOSOL)

393. 2.3.1.179-RXN (_2.3.1.179-RXN)
   a palmitoleoyl-[acp]: + a malonyl-[acp]: => a 3-oxo-cis-vaccenoyl-[acp]: + CO2: CO2 + a holo-[acyl-carrier protein]:  (CCO-CYTOSOL)

394. 3PGAREARR-RXN (_3PGAREARR-RXN)
   3-phospho-D-glycerate: C3H4O7P <=> 2-phospho-D-glycerate: C3H4O7P  (CCO-CYTOSOL)

395. RXN0-5460
   4-hydroxy-2,3-pentanedione-5-phosphate: C5H7O7P <=> 2-phosphoglycolate: C2H2O6P + an unknown C3 fragment:  (CCO-CYTOSOL)

396. 23S rRNA (guanine1835-N2)-methyltransferase (RXN-11635)
   S-adenosyl-L-methionine: C15H23N6O5S + guanine1835 in 23S rRNA: => S-adenosyl-L-homocysteine: C14H20N6O5S + N2-methylguanine1835 in 23S rRNA: + H+: H  (CCO-CYTOSOL)

397. 1PFRUCTPHOSN-RXN (_1PFRUCTPHOSN-RXN)
   ATP: C10H12N5O13P3 + fructose-1-phosphate: C6H11O9P => H+: H + ADP: C10H12N5O10P2 + fructose-1,6-bisphosphate: C6H10O12P2  (CCO-CYTOSOL)

398. Pus10 (RXN-11839)
   a tRNA uridine55: <=> a tRNA pseudouridine55:  (CCO-CYTOSOL)

399. Lysine 2,3-aminomutase (RXN0-5192)
   L-lysine: C6H15N2O2 <=> (R)-beta-lysine: C6H15N2O2  (CCO-CYTOSOL)

400. 5-FORMYL-THF-CYCLO-LIGASE-RXN (_5-FORMYL-THF-CYCLO-LIGASE-RXN)
   5-formyl-tetrahydrofolate: C20H21N7O7 + ATP: C10H12N5O13P3 => 5,10-methenyltetrahydrofolate: C20H20N7O6 + ADP: C10H12N5O10P2 + phosphate: HO4P  (CCO-CYTOSOL)

401. RXN0-6522
   9S rRNA: => 5S rRNA: + 2 a single-stranded RNA:  (CCO-CYTOSOL)

402. 23S rRNA (guanine2445-N2)-methyltransferase (RXN-11574)
   S-adenosyl-L-methionine: C15H23N6O5S + guanine2445 in 23S rRNA: => S-adenosyl-L-homocysteine: C14H20N6O5S + N2-methylguanine2445 in 23S rRNA: + H+: H  (CCO-CYTOSOL)

403. 3-DEHYDROQUINATE-SYNTHASE-RXN (_3-DEHYDROQUINATE-SYNTHASE-RXN)
   3-deoxy-D-arabino-heptulosonate-7-phosphate: C7H10O10P => phosphate: HO4P + 3-dehydroquinate: C7H9O6  (CCO-CYTOSOL)

404. RXN0-5200
   an aminated amine donor: + 2-oxobutanoate: C4H5O3 <=> 2-aminobutyrate: C4H9NO2 + a deaminated amine donor:  (CCO-CYTOSOL)

405. RXN0-2622
   DNA with lesion: <=> DNA with lesion resolved through Rec-mediated pathway:  (CCO-CYTOSOL)

406. RXN0-7003
   YehU-phosphate sensory histidine kinase in two-component system with YehT: + YehT: <=> YehU sensory histidine kinase in two-component system with YehT: + YehT-Phosphorylated DNA-binding transcriptional activator:  (CCO-CYTOSOL)

407. 16S rRNA (adenine1518-N6/adenine1519-N6)-dimethyltransferase (RXN-11633)
   adenine1518/adenine1519 in 16S rRNA: + 4 S-adenosyl-L-methionine: C15H23N6O5S => N6-dimethyladenine1518/N6-dimethyladenine1519in 16S rRNA: + 4 S-adenosyl-L-homocysteine: C14H20N6O5S  (CCO-CYTOSOL)

408. RXN0-7010
   GS-methylhydroquinone: + glutathione: C10H16N3O6S <=> methyl-p-hydroquinone: + glutathione disulfide: C20H30N6O12S2  (CCO-CYTOSOL)

409. RXN0-6256
   2-hydroxyethyldisulfide: C4H10O2S2 + 2 glutathione: C10H16N3O6S <=> 2 2-mercaptoethanol: C2H6OS + glutathione disulfide: C20H30N6O12S2  (CCO-CYTOSOL)

410. RXN0-6554
   (S)-dihydroorotate: C5H5N2O4 + a menaquinone: => orotate: C5H3N2O4 + a menaquinol:  (CCO-CYTOSOL)

411. S-adenosyl-L-methionine:(E)-prop-1-ene-1,2,3-tricarboxylate (RXN0-2441)
   trans-aconitate: C6H3O6 + S-adenosyl-L-methionine: C15H23N6O5S => (E)-3-(methoxycarbonyl)pent-2-enedioate: C7H6O6 + S-adenosyl-L-homocysteine: C14H20N6O5S  (CCO-CYTOSOL)

412. 16S rRNA (guanine1516-N2)-methyltransferase (RXN0-6731)
   a guanine1516 in 16S rRNA: + S-adenosyl-L-methionine: C15H23N6O5S => an N2-methylguanine1516 in 16S rRNA: + S-adenosyl-L-homocysteine: C14H20N6O5S + H+: H  (CCO-CYTOSOL)

413. RXN0-2943
   2,3-dihydroxybenzoate: C7H5O4 + oxygen: O2 => 2 H+: H + 2-carboxymuconate: C7H3O6  (CCO-PERI-BAC)

414. nitrite reductase complex (RXN0-5198)
   nitrite: NO2 + 6 a reduced cytochrome c552: + 7 H+: H => ammonia: H3N + 6 an oxidized cytochrome c552: + 2 H2O: H2O  (CCO-PERI-BAC)

415. RXN0-6371
   an aldose: + an oxidized electron acceptor: + H2O: H2O <=> an aldonate: + a reduced electron acceptor:  (CCO-PERI-BAC)

416. THTOREDUCT-RXN
   tetrahydrothiophene 1-oxide: C4H8OS + a reduced electron acceptor: => tetrahydrothiophene: C4H8S + an oxidized electron acceptor: + H2O: H2O  (CCO-PERI-BAC)

417. 1.2.99.7-RXN (_1.2.99.7-RXN)
   an aldehyde: + H2O: H2O + an oxidized electron acceptor: <=> a carboxylate: + a reduced electron acceptor: + H+: H  (CCO-PERI-BAC)

418. 2-lysophosphatidylcholine acylhydrolase (LYSOPHOSPHOLIPASE-RXN)
   a 1-lysophosphatidylcholine: + H2O: H2O <=> a carboxylate: + L-1-glycero-3-phosphocholine: C8H20NO6P + H+: H  (CCO-PERI-BAC)

419. Cuprous Oxidase (Cu+1) (RXN0-2945)
   4 Cu+: Cu + 4 H+: H + oxygen: O2 => 4 Cu2+: Cu + 2 H2O: H2O  (CCO-PERI-BAC)

420. 3.4.16.4-RXN (_3.4.16.4-RXN)
   a lipid II: + H2O: H2O <=> a N-acetylglucosamine--N-acetylmuramyl-(tetrapeptide) pyrophosphoryl-undecaprenol: + D-alanine: C3H7NO2  (CCO-PERI-BAC)

421. RXN0-5407
   peptidoglycan DAP-DAP crosslink: + H2O: H2O => peptidoglycan tripeptide, glycan chain 1: + peptidoglycan tetrapeptide, glycan chain 2:  (CCO-PERI-BAC)

422. RXN0-3461
   peptidoglycan D-alanyl-DAP crosslink: + H2O: H2O <=> peptidoglycan tetrapeptide, glycan chain 2: + peptidoglycan tetrapeptide, glycan chain 1:  (CCO-PERI-BAC)

423. RXN0-5401
   peptidoglycan tetrapeptide, glycan chain 1: + murein lipoprotein: => D-alanine: C3H7NO2 + peptidoglycan tripeptide-Lpp crosslink:  (CCO-PERI-BAC)

424. 2',3 '-cyclic AMP phosphodiesterase (CYCPHOSDIESTER-RXN)
   a nucleoside 2',3'-cyclic phosphate: + H2O: H2O => a nucleoside 3'-phosphate: + H+: H  (CCO-PERI-BAC)

425. RXN0-6725
   an L-1-phosphatidyl-ethanolamine: + H2O: H2O <=> a fatty acid: + a 2-lyso-phosphatidyl-ethanolamine: + H+: H  (CCO-PERI-BAC)

426. 3-NUCLEOTID-RXN (_3-NUCLEOTID-RXN)
   a nucleoside 3'-phosphate: + H2O: H2O => a ribonucleoside: + phosphate: HO4P  (CCO-PERI-BAC)

427. 5-NUCLEOTID-RXN (_5-NUCLEOTID-RXN)
   a ribonucleoside monophosphate: + H2O: H2O => a ribonucleoside: + phosphate: HO4P  (CCO-PERI-BAC)

428. ampicillinase (BETA-LACTAMASE-RXN)
   H2O: H2O + a beta-lactam: => a substituted beta-amino acid:  (CCO-PERI-BAC)

429. peptidoglycan transpeptidase (Gtam-negative bacteria) (RXN-11302)
   a peptidoglycan dimer (meso-diaminopimelate containing): C135H214N16O49P2 + 2 H2O: H2O => a peptidoglycan with D,D cross-links (meso-diaminopimelate containing): C203H318N28O87P2 + di-trans,octa-cis-undecaprenyl diphosphate: C55H89O7P2 + 2 D-alanine: C3H7NO2  (CCO-PERI-BAC)

430. Aliphatic-amine oxidase (AMINEOXID-RXN)
   an aliphatic amine: + H2O: H2O + oxygen: O2 => an aldehyde: + ammonia: H3N + hydrogen peroxide: H2O2 + H+: H  (CCO-PERI-BAC)

431. 3.4.15.5-RXN (_3.4.15.5-RXN)
   an oligopeptide: + H2O: H2O <=> a peptide: + a dipeptide:  (CCO-PERI-BAC)